Pathway: Biosynthesis of amino acids - Actinoplanes sp. N902-109
KEGG pathway actn01230
Organism: Actinoplanes sp. N902-109 (Prokaryotes > Bacteria > Actinomycetota > Actinoplanes)
The steps and any description are KEGG's general ones. This genome's genes are matched to them by orthology.
Class: Pathway map

## Valine/isoleucine biosynthesis, pyruvate => valine / 2-oxobutanoate => isoleucine (module M00019, complete in this genome)
(1) Pyruvate => (S)-2-Acetolactate. (S)-2-Acetolactate + CO2 <=> 2 Pyruvate (R00226, EC 2.2.1.6). Catalysed by acetolactate synthase I/II/III large subunit: L083_2863, ilvB (L083_6969); acetolactate synthase I/III small subunit: ilvH (L083_6968).
(2) (S)-2-Acetolactate <=> 3-Hydroxy-3-methyl-2-oxobutanoic acid (R05071, EC 1.1.1.86). Catalysed by ketol-acid reductoisomerase: ilvC (L083_6967).
(3) 3-Hydroxy-3-methyl-2-oxobutanoic acid => (R)-2,3-Dihydroxy-3-methylbutanoate. (R)-2,3-Dihydroxy-3-methylbutanoate + NADP+ <=> 3-Hydroxy-3-methyl-2-oxobutanoic acid + NADPH + H+ (R04440, EC 1.1.1.86). Catalysed by ketol-acid reductoisomerase: ilvC.
  Alternative to steps 2-3: (S)-2-Acetolactate => (R)-2,3-Dihydroxy-3-methylbutanoate. (R)-2,3-Dihydroxy-3-methylbutanoate + NADP+ <=> (S)-2-Acetolactate + NADPH + H+ (R04439, EC 1.1.1.86). Catalysed by ketol-acid reductoisomerase: ilvC.
(4) (R)-2,3-Dihydroxy-3-methylbutanoate => 3-Methyl-2-oxobutanoic acid. (R)-2,3-Dihydroxy-3-methylbutanoate <=> 3-Methyl-2-oxobutanoic acid + H2O (R04441, EC 4.2.1.9). Catalysed by dihydroxy-acid dehydratase: ilvD (L083_6970).
(5) 3-Methyl-2-oxobutanoic acid <=> L-Valine. L-Valine + 2-Oxoglutarate <=> 3-Methyl-2-oxobutanoic acid + L-Glutamate (R01214, EC 2.6.1.42). Catalysed by branched-chain amino acid aminotransferase: L083_1498, ilvE (L083_6961).
(6) New starting compound: 2-Oxobutanoate => (S)-2-Aceto-2-hydroxybutanoate. Pyruvate + 2-Oxobutanoate <=> (S)-2-Aceto-2-hydroxybutanoate + CO2 (R08648, EC 2.2.1.6). Catalysed by acetolactate synthase I/II/III large subunit: L083_2863, ilvB; acetolactate synthase I/III small subunit: ilvH.
(7) (S)-2-Aceto-2-hydroxybutanoate <=> (R)-3-Hydroxy-3-methyl-2-oxopentanoate (R05069, EC 1.1.1.86). Catalysed by ketol-acid reductoisomerase: ilvC.
(8) (R)-3-Hydroxy-3-methyl-2-oxopentanoate => (R)-2,3-Dihydroxy-3-methylpentanoate. (R)-2,3-Dihydroxy-3-methylpentanoate + NADP+ <=> (R)-3-Hydroxy-3-methyl-2-oxopentanoate + NADPH + H+ (R05068, EC 1.1.1.86). Catalysed by ketol-acid reductoisomerase: ilvC.
(9) (R)-2,3-Dihydroxy-3-methylpentanoate => (S)-3-Methyl-2-oxopentanoic acid. (R)-2,3-Dihydroxy-3-methylpentanoate <=> (S)-3-Methyl-2-oxopentanoic acid + H2O (R05070, EC 4.2.1.9). Catalysed by dihydroxy-acid dehydratase: ilvD.
(10) (S)-3-Methyl-2-oxopentanoic acid <=> L-Isoleucine. L-Isoleucine + 2-Oxoglutarate <=> (S)-3-Methyl-2-oxopentanoic acid + L-Glutamate (R02199, EC 2.6.1.42). Catalysed by branched-chain amino acid aminotransferase: L083_1498, ilvE.

## Lysine biosynthesis, succinyl-DAP pathway, aspartate => lysine (module M00016, complete in this genome)
(1) L-Aspartate => 4-Phospho-L-aspartate. ATP + L-Aspartate <=> ADP + 4-Phospho-L-aspartate (R00480, EC 2.7.2.4). Catalysed by aspartate kinase: L083_4622, ask (L083_7922).
(2) 4-Phospho-L-aspartate => L-Aspartate 4-semialdehyde. L-Aspartate 4-semialdehyde + Orthophosphate + NADP+ <=> 4-Phospho-L-aspartate + NADPH + H+ (R02291, EC 1.2.1.11). Catalysed by aspartate-semialdehyde dehydrogenase: L083_1832, asd1 (L083_4623), asd2 (L083_7923).
(3) L-Aspartate 4-semialdehyde => (2S,4S)-4-Hydroxy-2,3,4,5-tetrahydrodipicolinate. L-Aspartate 4-semialdehyde + Pyruvate <=> (2S,4S)-4-Hydroxy-2,3,4,5-tetrahydrodipicolinate + H2O (R10147, EC 4.3.3.7). Catalysed by 4-hydroxy-tetrahydrodipicolinate synthase: L083_2738, dapA (L083_6788).
(4) (2S,4S)-4-Hydroxy-2,3,4,5-tetrahydrodipicolinate => 2,3,4,5-Tetrahydrodipicolinate. 2,3,4,5-Tetrahydrodipicolinate + NAD+ + H2O <=> (2S,4S)-4-Hydroxy-2,3,4,5-tetrahydrodipicolinate + NADH + H+ (R04198, EC 1.17.1.8). Catalysed by 4-hydroxy-tetrahydrodipicolinate reductase: dapB (L083_6792). Alternatively: 2,3,4,5-Tetrahydrodipicolinate + NADP+ + H2O <=> (2S,4S)-4-Hydroxy-2,3,4,5-tetrahydrodipicolinate + NADPH + H+ (R04199, EC 1.17.1.8). Catalysed by 4-hydroxy-tetrahydrodipicolinate reductase: dapB.
(5) 2,3,4,5-Tetrahydrodipicolinate => N-Succinyl-2-L-amino-6-oxoheptanedioate. Succinyl-CoA + 2,3,4,5-Tetrahydrodipicolinate + H2O <=> CoA + N-Succinyl-2-L-amino-6-oxoheptanedioate (R04365, EC 2.3.1.117). Catalysed by 2,3,4,5-tetrahydropyridine-2,6-dicarboxylate N-succinyltransferase: L083_7282.
(6) N-Succinyl-2-L-amino-6-oxoheptanedioate => N-Succinyl-LL-2,6-diaminoheptanedioate. N-Succinyl-LL-2,6-diaminoheptanedioate + 2-Oxoglutarate <=> N-Succinyl-2-L-amino-6-oxoheptanedioate + L-Glutamate (R04475, EC 2.6.1.17). Catalysed by acetylornithine/N-succinyldiaminopimelate aminotransferase: L083_5871; N-succinyldiaminopimelate aminotransferase: L083_0983, dapC (L083_5564), L083_5655.
(7) N-Succinyl-LL-2,6-diaminoheptanedioate => LL-2,6-Diaminoheptanedioate. N-Succinyl-LL-2,6-diaminoheptanedioate + H2O <=> Succinate + LL-2,6-Diaminoheptanedioate (R02734, EC 3.5.1.18). Catalysed by succinyl-diaminopimelate desuccinylase: L083_4057, dapE (L083_5866), L083_7283.
(8) LL-2,6-Diaminoheptanedioate <=> meso-2,6-Diaminoheptanedioate (R02735, EC 5.1.1.7). Catalysed by diaminopimelate epimerase: dapF (L083_6739).
(9) meso-2,6-Diaminoheptanedioate => L-Lysine. meso-2,6-Diaminoheptanedioate <=> L-Lysine + CO2 (R00451, EC 4.1.1.20). Catalysed by diaminopimelate decarboxylase: L083_7092.

## Histidine biosynthesis, PRPP => histidine (module M00026, complete in this genome)
(1) 5-Phospho-alpha-D-ribose 1-diphosphate => 1-(5-Phospho-D-ribosyl)-ATP. 1-(5-Phospho-D-ribosyl)-ATP + Diphosphate <=> ATP + 5-Phospho-alpha-D-ribose 1-diphosphate (R01071, EC 2.4.2.17). Catalysed by ATP phosphoribosyltransferase: hisG (L083_5901).
(2) 1-(5-Phospho-D-ribosyl)-ATP => Phosphoribosyl-AMP. 1-(5-Phospho-D-ribosyl)-ATP + H2O <=> Phosphoribosyl-AMP + Diphosphate (R04035, EC 3.6.1.31). Catalysed by phosphoribosyl-ATP pyrophosphohydrolase: L083_5902.
(3) Phosphoribosyl-AMP => 5-(5-Phospho-D-ribosylaminoformimino)-1-(5-phosphoribosyl)-imidazole-4-carboxamide. Phosphoribosyl-AMP + H2O <=> 5-(5-Phospho-D-ribosylaminoformimino)-1-(5-phosphoribosyl)-imidazole-4-carboxamide (R04037, EC 3.5.4.19). Catalysed by phosphoribosyl-AMP cyclohydrolase: hisI (L083_2080).
(4) 5-(5-Phospho-D-ribosylaminoformimino)-1-(5-phosphoribosyl)-imidazole-4-carboxamide <=> N-(5'-Phospho-D-1'-ribulosylformimino)-5-amino-1-(5''-phospho-D-ribosyl)-4-imidazolecarboxamide (R04640, EC 5.3.1.16). Catalysed by phosphoribosyl isomerase A: L083_2043.
(5) N-(5'-Phospho-D-1'-ribulosylformimino)-5-amino-1-(5''-phospho-D-ribosyl)-4-imidazolecarboxamide => D-erythro-1-(Imidazol-4-yl)glycerol 3-phosphate. N-(5'-Phospho-D-1'-ribulosylformimino)-5-amino-1-(5''-phospho-D-ribosyl)-4-imidazolecarboxamide + L-Glutamine <=> D-erythro-1-(Imidazol-4-yl)glycerol 3-phosphate + 1-(5'-Phosphoribosyl)-5-amino-4-imidazolecarboxamide + L-Glutamate (R04558, EC 4.3.2.10). Catalysed by imidazole glycerol-phosphate synthase subunit HisF: hisF (L083_2044); imidazole glycerol-phosphate synthase subunit HisH: hisH (L083_2041).
(6) D-erythro-1-(Imidazol-4-yl)glycerol 3-phosphate => 3-(Imidazol-4-yl)-2-oxopropyl phosphate. D-erythro-1-(Imidazol-4-yl)glycerol 3-phosphate <=> 3-(Imidazol-4-yl)-2-oxopropyl phosphate + H2O (R03457, EC 4.2.1.19). Catalysed by imidazoleglycerol-phosphate dehydratase: hisB (L083_2039).
(7) 3-(Imidazol-4-yl)-2-oxopropyl phosphate => L-Histidinol phosphate. L-Histidinol phosphate + 2-Oxoglutarate <=> 3-(Imidazol-4-yl)-2-oxopropyl phosphate + L-Glutamate (R03243, EC 2.6.1.9). Catalysed by histidinol-phosphate aminotransferase: L083_1436, hisC (L083_2038), L083_7824.
(8) L-Histidinol phosphate => L-Histidinol. L-Histidinol phosphate + H2O <=> L-Histidinol + Orthophosphate (R03013, EC 3.1.3.15). Catalysed by histidinol-phosphatase (PHP family): L083_6984; histidinol-phosphatase: L083_5046, L083_7229.
(9) L-Histidinol => L-Histidinal. L-Histidinol + NAD+ <=> L-Histidinal + NADH + H+ (R03012, EC 1.1.1.23). Catalysed by histidinol dehydrogenase: hisD (L083_2036).
(10) L-Histidinal => L-Histidine. L-Histidinal + H2O + NAD+ <=> L-Histidine + NADH + H+ (R01163, EC 1.1.1.23). Catalysed by histidinol dehydrogenase: hisD.

## Glycolysis, core module involving three-carbon compounds (module M00002, complete in this genome)
(1) Glycerone phosphate <=> D-Glyceraldehyde 3-phosphate. D-Glyceraldehyde 3-phosphate <=> Glycerone phosphate (R01015, EC 5.3.1.1). Catalysed by triosephosphate isomerase (TIM): tpiA (L083_2150).
(2) D-Glyceraldehyde 3-phosphate <=> 3-Phospho-D-glyceroyl phosphate. D-Glyceraldehyde 3-phosphate + Orthophosphate + NAD+ <=> 3-Phospho-D-glyceroyl phosphate + NADH + H+ (R01061, EC 1.2.1.12). Catalysed by glyceraldehyde 3-phosphate dehydrogenase (phosphorylating): L083_1826, L083_2148, gapA (L083_3439), L083_5148.
(3) 3-Phospho-D-glyceroyl phosphate <=> 3-Phospho-D-glycerate. ATP + 3-Phospho-D-glycerate <=> ADP + 3-Phospho-D-glyceroyl phosphate (R01512, EC 2.7.2.3). Catalysed by phosphoglycerate kinase: pgk (L083_2149).
(4) 3-Phospho-D-glycerate <=> 2-Phospho-D-glycerate. 2-Phospho-D-glycerate <=> 3-Phospho-D-glycerate (R01518, EC 5.4.2.11). Catalysed by 2,3-bisphosphoglycerate-dependent phosphoglycerate mutase: L083_3407, gpmA (L083_7665).
(5) 2-Phospho-D-glycerate <=> Phosphoenolpyruvate. 2-Phospho-D-glycerate <=> Phosphoenolpyruvate + H2O (R00658, EC 4.2.1.11). Catalysed by enolase 1/2/3: eno (L083_1089).
(6) Phosphoenolpyruvate => Pyruvate. ATP + Pyruvate <=> ADP + Phosphoenolpyruvate (R00200, EC 2.7.1.40). Catalysed by pyruvate kinase: pyk1 (L083_2102).

## Threonine biosynthesis, aspartate => homoserine => threonine (module M00018, complete in this genome)
(1) L-Aspartate => 4-Phospho-L-aspartate. Reaction R00480 (L083_4622, ask), as in step 1 of module M00016.
(2) 4-Phospho-L-aspartate => L-Aspartate 4-semialdehyde. Reaction R02291 (L083_1832, asd1, asd2), as in step 2 of module M00016.
(3) L-Aspartate 4-semialdehyde => L-Homoserine. L-Homoserine + NAD+ <=> L-Aspartate 4-semialdehyde + NADH + H+ (R01773, EC 1.1.1.3). Catalysed by homoserine dehydrogenase: L083_7091. Alternatively: L-Homoserine + NADP+ <=> L-Aspartate 4-semialdehyde + NADPH + H+ (R01775, EC 1.1.1.3). Catalysed by homoserine dehydrogenase: L083_7091.
(4) L-Homoserine => O-Phospho-L-homoserine. ATP + L-Homoserine <=> ADP + O-Phospho-L-homoserine (R01771, EC 2.7.1.39). Catalysed by homoserine kinase: thrB (L083_7085).
(5) O-Phospho-L-homoserine => L-Threonine. O-Phospho-L-homoserine + H2O <=> L-Threonine + Orthophosphate (R01466, EC 4.2.3.1). Catalysed by threonine synthase: L083_4149, L083_4502, L083_7090, L083_7789.

## Ornithine biosynthesis, glutamate => ornithine (module M00028, complete in this genome)
(1) L-Glutamate => N-Acetyl-L-glutamate. Acetyl-CoA + L-Glutamate <=> CoA + N-Acetyl-L-glutamate (R00259, EC 2.3.1.1). Catalysed by amino-acid N-acetyltransferase: L083_1092; glutamate N-acetyltransferase / amino-acid N-acetyltransferase: argJ (L083_5873); N-acetylglutamate synthase: L083_7366.
(2) N-Acetyl-L-glutamate => N-Acetyl-L-glutamate 5-phosphate. ATP + N-Acetyl-L-glutamate <=> ADP + N-Acetyl-L-glutamate 5-phosphate (R02649, EC 2.7.2.8). Catalysed by acetylglutamate kinase: argB (L083_5872).
(3) N-Acetyl-L-glutamate 5-phosphate => N-Acetyl-L-glutamate 5-semialdehyde. N-Acetyl-L-glutamate 5-semialdehyde + Orthophosphate + NADP+ <=> N-Acetyl-L-glutamate 5-phosphate + NADPH + H+ (R03443, EC 1.2.1.38). Catalysed by N-acetyl-gamma-glutamyl-phosphate reductase: argC (L083_5874).
(4) N-Acetyl-L-glutamate 5-semialdehyde => N-Acetylornithine. N-Acetylornithine + 2-Oxoglutarate <=> N-Acetyl-L-glutamate 5-semialdehyde + L-Glutamate (R02283, EC 2.6.1.11). Catalysed by acetylornithine/N-succinyldiaminopimelate aminotransferase: L083_5871.
(5) N-Acetylornithine => L-Ornithine. N-Acetylornithine + L-Glutamate <=> L-Ornithine + N-Acetyl-L-glutamate (R02282, EC 2.3.1.35). Catalysed by glutamate N-acetyltransferase / amino-acid N-acetyltransferase: argJ.

## Pentose phosphate pathway, non-oxidative phase, fructose-6P => ribose-5P (module M00007, complete in this genome)
(1) D-Fructose 6-phosphate + D-Glyceraldehyde 3-phosphate <=> D-Erythrose 4-phosphate + D-Xylulose 5-phosphate (R01067, EC 2.2.1.1). Catalysed by transketolase: L083_1492, L083_1493, tkt (L083_2168), L083_8097, L083_8098.
(2) D-Erythrose 4-phosphate + D-Fructose 6-phosphate <=> Sedoheptulose 7-phosphate + D-Glyceraldehyde 3-phosphate. Sedoheptulose 7-phosphate + D-Glyceraldehyde 3-phosphate <=> D-Erythrose 4-phosphate + D-Fructose 6-phosphate (R08575, EC 2.2.1.2). Catalysed by transaldolase: tal (L083_2167).
(3) Sedoheptulose 7-phosphate + D-Glyceraldehyde 3-phosphate <=> D-Ribose 5-phosphate + D-Xylulose 5-phosphate (R01641, EC 2.2.1.1). Catalysed by transketolase: L083_1492, L083_1493, tkt, L083_8097, L083_8098.
(4) D-Xylulose 5-phosphate <=> D-Ribulose 5-phosphate. D-Ribulose 5-phosphate <=> D-Xylulose 5-phosphate (R01529, EC 5.1.3.1). Catalysed by ribulose-phosphate 3-epimerase: rpe (L083_5912).
(5) D-Ribulose 5-phosphate <=> D-Ribose 5-phosphate. D-Ribose 5-phosphate <=> D-Ribulose 5-phosphate (R01056, EC 5.3.1.6). Catalysed by ribose 5-phosphate isomerase B: rpiB (L083_1459).

## Citrate cycle, first carbon oxidation, oxaloacetate => 2-oxoglutarate (module M00010, complete in this genome)
(1) Oxaloacetate + Acetyl-CoA => Citrate. Citrate + CoA <=> Acetyl-CoA + H2O + Oxaloacetate (R00351, EC 2.3.3.1). Catalysed by citrate synthase: citA (L083_0524), L083_0821, L083_3609, L083_3610, L083_5181.
(2) Citrate => Isocitrate. Citrate <=> cis-Aconitate + H2O (R01325, EC 4.2.1.3). Catalysed by aconitate hydratase: acnA (L083_2215). Then: Isocitrate <=> cis-Aconitate + H2O (R01900, EC 4.2.1.3). Catalysed by aconitate hydratase: acnA. Alternatively: Citrate <=> Isocitrate (R01324, EC 4.2.1.3). Catalysed by aconitate hydratase: acnA.
(3) Isocitrate => 2-Oxoglutarate. Isocitrate + NADP+ <=> Oxalosuccinate + NADPH + H+ (R01899, EC 1.1.1.42). Catalysed by isocitrate dehydrogenase: icdA (L083_1056). Then: Oxalosuccinate <=> 2-Oxoglutarate + CO2 (R00268, EC 1.1.1.42). Catalysed by isocitrate dehydrogenase: icdA. Alternatively: Isocitrate + NADP+ <=> 2-Oxoglutarate + CO2 + NADPH + H+ (R00267, EC 1.1.1.42). Catalysed by isocitrate dehydrogenase: icdA.

## Proline biosynthesis, glutamate => proline (module M00015, complete in this genome)
(1) L-Glutamate => L-Glutamyl 5-phosphate. ATP + L-Glutamate <=> ADP + L-Glutamyl 5-phosphate (R00239, EC 2.7.2.11). Catalysed by glutamate 5-kinase: proB (L083_0870).
(2) L-Glutamyl 5-phosphate => L-Glutamate 5-semialdehyde. L-Glutamate 5-semialdehyde + Orthophosphate + NADP+ <=> L-Glutamyl 5-phosphate + NADPH + H+ (R03313, EC 1.2.1.41). Catalysed by glutamate-5-semialdehyde dehydrogenase: proA (L083_0868).
(3) L-Glutamate 5-semialdehyde => (S)-1-Pyrroline-5-carboxylate. L-Glutamate 5-semialdehyde <=> (S)-1-Pyrroline-5-carboxylate + H2O (R03314). Non-enzymatic.
(4) (S)-1-Pyrroline-5-carboxylate => L-Proline. L-Proline + NADP+ <=> (S)-1-Pyrroline-5-carboxylate + NADPH + H+ (R01251, EC 1.5.1.2). Catalysed by pyrroline-5-carboxylate reductase: proC (L083_1936).

## Arginine biosynthesis, ornithine => arginine (module M00844, complete in this genome)
(1) Carbamoyl phosphate + L-Ornithine => L-Citrulline. Carbamoyl phosphate + L-Ornithine <=> Orthophosphate + L-Citrulline (R01398, EC 2.1.3.3). Catalysed by ornithine carbamoyltransferase: argF (L083_5870).
(2) L-Citrulline + L-Aspartate => N-(L-Arginino)succinate. ATP + L-Citrulline + L-Aspartate <=> AMP + Diphosphate + N-(L-Arginino)succinate (R01954, EC 6.3.4.5). Catalysed by argininosuccinate synthase: argG (L083_5867).
(3) N-(L-Arginino)succinate => L-Arginine + Fumarate. N-(L-Arginino)succinate <=> Fumarate + L-Arginine (R01086, EC 4.3.2.1). Catalysed by argininosuccinate lyase: argH (L083_5865).

## Cysteine biosynthesis, serine => cysteine (module M00021, complete in this genome)
(1) L-Serine => O-Acetyl-L-serine. L-Serine + Acetyl-CoA <=> O-Acetyl-L-serine + CoA (R00586, EC 2.3.1.30). Catalysed by serine O-acetyltransferase: L083_7321.
(2) O-Acetyl-L-serine + Hydrogen sulfide => L-Cysteine. O-Acetyl-L-serine + Hydrogen sulfide <=> L-Cysteine + Acetate (R00897, EC 2.5.1.47). Catalysed by cysteine synthase: L083_0325.

## Cysteine biosynthesis, homocysteine + serine => cysteine (module M00338, complete in this genome)
(1) L-Serine + L-Homocysteine => L-Cystathionine. L-Serine + L-Homocysteine <=> L-Cystathionine + H2O (R01290, EC 4.2.1.22). Catalysed by cystathionine beta-synthase: cysM (L083_1111).
(2) L-Cystathionine => L-Cysteine. L-Cystathionine + H2O <=> L-Cysteine + Ammonia + 2-Oxobutanoate (R01001, EC 4.4.1.1). Catalysed by cystathionine gamma-lyase: L083_6927.

## Methionine biosynthesis, aspartate => homoserine => methionine (module M00017, partly present)
(1) L-Aspartate => 4-Phospho-L-aspartate. Reaction R00480 (L083_4622, ask), as in step 1 of module M00016.
(2) 4-Phospho-L-aspartate => L-Aspartate 4-semialdehyde. Reaction R02291 (L083_1832, asd1, asd2), as in step 2 of module M00016.
(3) L-Aspartate 4-semialdehyde => L-Homoserine. Reaction R01773 (L083_7091), as in step 3 of module M00018. Alternatively: Reaction R01775 (L083_7091), as in step 3 of module M00018.
(4) L-Homoserine => O-Succinyl-L-homoserine. Reaction R01777. No gene is listed for this step.
(5) O-Succinyl-L-homoserine => L-Cystathionine. O-Succinyl-L-homoserine + L-Cysteine <=> L-Cystathionine + Succinate (R03260, EC 2.5.1.48). Catalysed by cystathionine gamma-synthase: cysA (L083_1124).
(6) From the product of step 3: L-Homoserine => O-Phospho-L-homoserine. Reaction R01771 (thrB), as in step 4 of module M00018.
(7) O-Phospho-L-homoserine => L-Cystathionine. Reaction R13363. No gene is listed for this step.
(8) L-Cystathionine => L-Homocysteine. L-Cystathionine + H2O <=> L-Homocysteine + Ammonia + Pyruvate (R01286, EC 4.4.1.13). Catalysed by cysteine-S-conjugate beta-lyase: L083_2267.
(9) L-Homocysteine => L-Methionine. 5-Methyltetrahydrofolate + L-Homocysteine <=> Tetrahydrofolate + L-Methionine (R00946, EC 2.1.1.13). Catalysed by 5-methyltetrahydrofolate--homocysteine methyltransferase: metH (L083_4380).

## Shikimate pathway, phosphoenolpyruvate + erythrose-4P => chorismate (module M00022, partly present)
(1) Phosphoenolpyruvate + D-Erythrose 4-phosphate => 2-Dehydro-3-deoxy-D-arabino-heptonate 7-phosphate. Phosphoenolpyruvate + D-Erythrose 4-phosphate + H2O <=> 2-Dehydro-3-deoxy-D-arabino-heptonate 7-phosphate + Orthophosphate (R01826, EC 2.5.1.54). Catalysed by 3-deoxy-7-phosphoheptulonate synthase: L083_0828, L083_1939, aroG (L083_2887), aroF (L083_5705).
(2) 2-Dehydro-3-deoxy-D-arabino-heptonate 7-phosphate => 3-Dehydroquinate. 2-Dehydro-3-deoxy-D-arabino-heptonate 7-phosphate <=> 3-Dehydroquinate + Orthophosphate (R03083, EC 4.2.3.4). Catalysed by 3-dehydroquinate synthase: L083_5937.
(3) 3-Dehydroquinate => 3-Dehydroshikimate. 3-Dehydroquinate <=> 3-Dehydroshikimate + H2O (R03084, EC 4.2.1.10). Catalysed by 3-dehydroquinate dehydratase II: aroQ (L083_5936).
(4) 3-Dehydroshikimate => Shikimate. Reaction R02413. No gene is listed for this step.
(5) Shikimate => Shikimate 3-phosphate. ATP + Shikimate <=> ADP + Shikimate 3-phosphate (R02412, EC 2.7.1.71). Catalysed by shikimate kinase: L083_5939.
(6) Shikimate 3-phosphate => 5-O-(1-Carboxyvinyl)-3-phosphoshikimate. Phosphoenolpyruvate + Shikimate 3-phosphate <=> Orthophosphate + 5-O-(1-Carboxyvinyl)-3-phosphoshikimate (R03460, EC 2.5.1.19). Catalysed by 3-phosphoshikimate 1-carboxyvinyltransferase: L083_2002, L083_7227.
(7) 5-O-(1-Carboxyvinyl)-3-phosphoshikimate => Chorismate. 5-O-(1-Carboxyvinyl)-3-phosphoshikimate <=> Chorismate + Orthophosphate (R01714, EC 4.2.3.5). Catalysed by chorismate synthase: aroC (L083_5940).

## Tryptophan biosynthesis, chorismate => tryptophan (module M00023, partly present)
(1) Chorismate => Anthranilate. Chorismate + Ammonia <=> Anthranilate + Pyruvate + H2O (R00985, EC 4.1.3.27). Catalysed by anthranilate synthase component I: L083_2081. Alternatively: Chorismate + L-Glutamine <=> Anthranilate + Pyruvate + L-Glutamate (R00986, EC 4.1.3.27). Catalysed by anthranilate synthase component I: L083_2081.
(2) Anthranilate => N-(5-Phospho-D-ribosyl)anthranilate. N-(5-Phospho-D-ribosyl)anthranilate + Diphosphate <=> Anthranilate + 5-Phospho-alpha-D-ribose 1-diphosphate (R01073, EC 2.4.2.18). Catalysed by anthranilate phosphoribosyltransferase: trpD (L083_1896).
(3) N-(5-Phospho-D-ribosyl)anthranilate <=> 1-(2-Carboxyphenylamino)-1-deoxy-D-ribulose 5-phosphate (R03509, EC 5.3.1.24). Catalysed by phosphoribosyl isomerase A: L083_2043.
(4) 1-(2-Carboxyphenylamino)-1-deoxy-D-ribulose 5-phosphate => Indoleglycerol phosphate. 1-(2-Carboxyphenylamino)-1-deoxy-D-ribulose 5-phosphate <=> Indoleglycerol phosphate + CO2 + H2O (R03508, EC 4.1.1.48). Catalysed by indole-3-glycerol phosphate synthase: trpC (L083_2086).
(5) Indoleglycerol phosphate => L-Tryptophan. L-Serine + Indoleglycerol phosphate <=> L-Tryptophan + D-Glyceraldehyde 3-phosphate + H2O (R02722, EC 4.2.1.20). Catalysed by tryptophan synthase alpha chain: trpA (L083_2088), L083_4576; tryptophan synthase beta chain: trpB (L083_2087), L083_4577.

## Phenylalanine biosynthesis, chorismate => phenylpyruvate => phenylalanine (module M00024, partly present)
(1) Chorismate <=> Prephenate (R01715, EC 5.4.99.5). Catalysed by chorismate mutase: L083_1040.
(2) Prephenate => Phenylpyruvate. Prephenate <=> Phenylpyruvate + H2O + CO2 (R01373, EC 4.2.1.51). Catalysed by prephenate dehydratase: L083_8131.
(3) Phenylpyruvate => L-Phenylalanine. L-Phenylalanine + 2-Oxoglutarate <=> Phenylpyruvate + L-Glutamate (R00694, EC 2.6.1.1, 2.6.1.9). Catalysed by aspartate aminotransferase: L083_2740; histidinol-phosphate aminotransferase: L083_1436, hisC, L083_7824.

## Tyrosine biosynthesis, chorismate => HPP => tyrosine (module M00025, partly present)
(1) Chorismate => Prephenate. Reaction R01715 (L083_1040), as in step 1 of module M00024.
(2) Prephenate => 3-(4-Hydroxyphenyl)pyruvate. Prephenate + NAD+ <=> 3-(4-Hydroxyphenyl)pyruvate + CO2 + NADH + H+ (R01728, EC 1.3.1.12). Catalysed by prephenate dehydrogenase: tyrA (L083_7970).
(3) 3-(4-Hydroxyphenyl)pyruvate => L-Tyrosine. L-Tyrosine + 2-Oxoglutarate <=> 3-(4-Hydroxyphenyl)pyruvate + L-Glutamate (R00734, EC 2.6.1.1, 2.6.1.9). Catalysed by aspartate aminotransferase: L083_2740; histidinol-phosphate aminotransferase: L083_1436, hisC, L083_7824.

## Isoleucine biosynthesis, pyruvate => 2-oxobutanoate (module M00535, partly present)
(1) Pyruvate => (R)-2-Methylmalate. Reaction R07399. No gene is listed for this step.
(2) (R)-2-Methylmalate => 2-Methylmaleate. (R)-2-Methylmalate <=> 2-Methylmaleate + H2O (R03896, EC 4.2.1.35). Catalysed by 3-isopropylmalate/(R)-2-methylmalate dehydratase large subunit: leuC (L083_5566), L083_6937; 3-isopropylmalate/(R)-2-methylmalate dehydratase small subunit: leuD (L083_5565), L083_6936.
(3) 2-Methylmaleate => D-erythro-3-Methylmalate. 2-Methylmaleate + H2O <=> D-erythro-3-Methylmalate (R03898, EC 4.2.1.35). Catalysed by 3-isopropylmalate/(R)-2-methylmalate dehydratase large subunit: leuC, L083_6937; 3-isopropylmalate/(R)-2-methylmalate dehydratase small subunit: leuD, L083_6936.
(4) D-erythro-3-Methylmalate => 2-Oxobutanoate. 2-Oxobutanoate + CO2 + NADH + H+ <=> D-erythro-3-Methylmalate + NAD+ (R00994, EC 1.1.1.85). Catalysed by 3-isopropylmalate dehydrogenase: leuB (L083_5563), L083_6962.

## Serine biosynthesis, glycerate-3P => serine (module M00020, partly present)
(1) 3-Phospho-D-glycerate <=> 3-Phosphonooxypyruvate. 3-Phospho-D-glycerate + NAD+ <=> 3-Phosphonooxypyruvate + NADH + H+ (R01513, EC 1.1.1.95). Catalysed by D-3-phosphoglycerate dehydrogenase / 2-oxoglutarate reductase: serA (L083_1408), L083_6964.
(2) 3-Phosphonooxypyruvate <=> O-Phospho-L-serine. O-Phospho-L-serine + 2-Oxoglutarate <=> 3-Phosphonooxypyruvate + L-Glutamate (R04173, EC 2.6.1.52). Catalysed by phosphoserine aminotransferase: L083_0523.
(3) O-Phospho-L-serine => L-Serine. Reaction R00582. No gene is listed for this step.

## Formaldehyde assimilation, ribulose monophosphate pathway (module M00345, partly present)
(1) D-Ribulose 5-phosphate + Formaldehyde <=> D-arabino-Hex-3-ulose 6-phosphate. Reaction R05338. No gene is listed for this step.
(2) D-arabino-Hex-3-ulose 6-phosphate <=> D-Fructose 6-phosphate. Reaction R05339. No gene is listed for this step.
(3) D-Fructose 6-phosphate <=> D-Fructose 1,6-bisphosphate. ATP + D-Fructose 6-phosphate <=> ADP + D-Fructose 1,6-bisphosphate (R00756, EC 2.7.1.11). Catalysed by 6-phosphofructokinase 1: L083_5877; ATP-dependent phosphofructokinase / diphosphate-dependent phosphofructokinase: L083_1935.
(4) D-Fructose 1,6-bisphosphate <=> D-Glyceraldehyde 3-phosphate. D-Fructose 1,6-bisphosphate <=> Glycerone phosphate + D-Glyceraldehyde 3-phosphate (R01068, EC 4.1.2.13). Catalysed by fructose-bisphosphate aldolase, class II: fbaA (L083_0117).

## Further reactions
  L-Threonine => 2-Oxobutanoate. L-Threonine <=> 2-Oxobutanoate + Ammonia (R00996, EC 4.3.1.19). Catalysed by threonine dehydratase: L083_1127, tdcB (L083_1825), L083_2558.
  L-Methionine => S-Adenosyl-L-methionine. Orthophosphate + Diphosphate + S-Adenosyl-L-methionine <=> ATP + L-Methionine + H2O (R00177, EC 2.5.1.6). Catalysed by S-adenosylmethionine synthetase: metK (L083_1822), L083_3032, L083_5920, L083_7151.
  S-Adenosyl-L-homocysteine => S-Ribosyl-L-homocysteine. S-Adenosyl-L-homocysteine + H2O <=> S-Ribosyl-L-homocysteine + Adenine (R00194, EC 3.2.2.9). Catalysed by adenosylhomocysteine nucleosidase: L083_3796.
  L-Arginine => L-Ornithine + Urea. L-Arginine + H2O <=> L-Ornithine + Urea (R00551, EC 3.5.3.1). Catalysed by arginase: L083_6490.
  L-Arogenate => L-Phenylalanine. L-Arogenate <=> L-Phenylalanine + H2O + CO2 (R00691, EC 4.2.1.51). Catalysed by prephenate dehydratase: L083_8131.
  D-Ribose 5-phosphate => 5-Phospho-alpha-D-ribose 1-diphosphate. ATP + D-Ribose 5-phosphate <=> AMP + 5-Phospho-alpha-D-ribose 1-diphosphate (R01049, EC 2.7.6.1). Catalysed by ribose-phosphate pyrophosphokinase: prs (L083_6319), L083_7545.
  3-Methyl-2-oxobutanoic acid => alpha-Isopropylmalate. alpha-Isopropylmalate + CoA <=> Acetyl-CoA + 3-Methyl-2-oxobutanoic acid + H2O (R01213, EC 2.3.3.13). Catalysed by 2-isopropylmalate synthase: L083_5567, L083_6958, leuA (L083_7920).
  alpha-Isopropylmalate => (2R,3S)-3-Isopropylmalate. (2R,3S)-3-Isopropylmalate <=> alpha-Isopropylmalate (R10170, EC 4.2.1.33). Catalysed by 3-isopropylmalate/(R)-2-methylmalate dehydratase large subunit: leuC, L083_6937; 3-isopropylmalate/(R)-2-methylmalate dehydratase small subunit: leuD, L083_6936.
  (2R,3S)-3-Isopropylmalate => 4-Methyl-2-oxopentanoate. (2R,3S)-3-Isopropylmalate + NAD+ <=> 4-Methyl-2-oxopentanoate + CO2 + NADH + H+ (R10052, EC 1.1.1.85). Catalysed by 3-isopropylmalate dehydrogenase: leuB, L083_6962.
  L-Aspartate <=> Oxaloacetate. L-Aspartate + 2-Oxoglutarate <=> Oxaloacetate + L-Glutamate (R00355, EC 2.6.1.1). Catalysed by aspartate aminotransferase: L083_2740.
  L-Aspartate => L-Asparagine. ATP + L-Aspartate + L-Glutamine + H2O <=> AMP + Diphosphate + L-Asparagine + L-Glutamate (R00578, EC 6.3.5.4). Catalysed by asparagine synthase (glutamine-hydrolysing): asnB (L083_3121), L083_3225, L083_6430.
  L-Glutamate => L-Glutamine. ATP + L-Glutamate + Ammonia <=> ADP + Orthophosphate + L-Glutamine (R00253, EC 6.3.1.2). Catalysed by glutamine synthetase: L083_1840, glnA (L083_1851), L083_6824.
  L-Glutamine => L-Glutamate. 2 L-Glutamate + NADP+ <=> L-Glutamine + 2-Oxoglutarate + NADPH + H+ (R00114, EC 1.4.1.13). Catalysed by glutamate synthase (NADPH) large chain: gltB (L083_2092); glutamate synthase (NADPH) small chain: gltD (L083_2094).
  L-Threonine <=> Glycine. L-Threonine <=> Glycine + Acetaldehyde (R00751, EC 4.1.2.48). Catalysed by threonine aldolase: L083_1940, ltaA (L083_6588).
  Glycine <=> L-Serine. 5,10-Methylenetetrahydrofolate + Glycine + H2O <=> Tetrahydrofolate + L-Serine (R00945, EC 2.1.2.1). Catalysed by glycine hydroxymethyltransferase: glyA (L083_0707), L083_7070.
  L-Serine => Pyruvate. L-Serine <=> Pyruvate + Ammonia (R00220, EC 4.3.1.19). Catalysed by threonine dehydratase: L083_1127, tdcB, L083_2558.
  2-Oxoglutarate <=> L-Glutamate. L-Alanine + 2-Oxoglutarate <=> Pyruvate + L-Glutamate (R00258, EC 2.6.1.2). Catalysed by alanine-synthesizing transaminase: aat3 (L083_2385).
  (S)-1-Pyrroline-5-carboxylate => L-Proline. L-Proline + NAD+ <=> (S)-1-Pyrroline-5-carboxylate + NADH + H+ (R01248, EC 1.5.1.2). Catalysed by pyrroline-5-carboxylate reductase: proC.
  O-Phospho-L-serine => L-Cysteine. O-Phospho-L-serine + Hydrogen sulfide <=> L-Cysteine + Orthophosphate (R07274, EC 2.5.1.47). Catalysed by cysteine synthase: L083_0325.
  L-Histidinol => L-Histidine. L-Histidinol + 2 NAD+ + H2O <=> L-Histidine + 2 NADH + 2 H+ (R01158, EC 1.1.1.23). Catalysed by histidinol dehydrogenase: hisD.
  L-Leucine <=> 4-Methyl-2-oxopentanoate. L-Leucine + 2-Oxoglutarate <=> 4-Methyl-2-oxopentanoate + L-Glutamate (R01090, EC 2.6.1.42). Catalysed by branched-chain amino acid aminotransferase: L083_1498, ilvE.

## Modules complete in this genome
  Valine/isoleucine biosynthesis, pyruvate => valine / 2-oxobutanoate => isoleucine (M00019)
  Cysteine biosynthesis, serine => cysteine (M00021)
  Histidine biosynthesis, PRPP => histidine (M00026)
  Ornithine biosynthesis, glutamate => ornithine (M00028)
  Cysteine biosynthesis, homocysteine + serine => cysteine (M00338)
  Citrate cycle, first carbon oxidation, oxaloacetate => 2-oxoglutarate (M00010)
  Glycolysis, core module involving three-carbon compounds (M00002)
  PRPP biosynthesis, ribose-5P => PRPP (M00005)
  Pentose phosphate pathway, non-oxidative phase, fructose-6P => ribose-5P (M00007)
  Proline biosynthesis, glutamate => proline (M00015)
  Lysine biosynthesis, succinyl-DAP pathway, aspartate => lysine (M00016)
  Threonine biosynthesis, aspartate => homoserine => threonine (M00018)
  Isoleucine biosynthesis, threonine => 2-oxobutanoate => isoleucine (M00570)
  Leucine biosynthesis, 2-oxoisovalerate => 2-oxoisocaproate (M00432)
  Arginine biosynthesis, ornithine => arginine (M00844)
